One subsystem of The Consensus Genome-Scale Metabolic Model of Kluyveromyces marxianus (LabFisUFV/KmarxianusEthanol), a genome-scale metabolic model of Kluyveromyces marxianus: 10 reactions and 7 genes.

reaction | equation | compartment | EC | gene rule | PMID
Selenocystathionine L-homocysteine-lyase (deaminating) | H2O + L-selenocystathionine + 4.64728 prot_W0T870 → ammonium + pyruvate + selenohomocysteine | cytoplasm | 4.4.1.8 | STR3 [KLMA_30325] | -
5-methyltetrahydropteroyltri-L-glutamate:L-selenohomocysteine Se-methyltransferase | 5-methyltetrahydropteroyltri-L-glutamic acid + selenohomocysteine + 10.1897 prot_W0TKF9 → tetrahydropteroyltri-L-glutamic acid + L-selenomethionine | cytoplasm | 2.1.1.13, 2.1.1.14 | MET6 [KLMA_80348] | -
Selenomethionine methanethiol-lyase (deaminating) | H2O + L-selenomethionine + 7.80492 prot_W0T5D8 → 2-oxobutanoate + ammonium + methaneselenol | cytoplasm | 4.4.1.1, 4.4.1.11 | CYS3 [KLMA_20354] | -
methaneselenol:NADP+ oxidoreductase (reversible) | 2 H2O + 2 NADP(+) + methaneselenol + 6.17129 prot_W0T8A7 → 2 H+ + 2 NADPH + methylselenic acid | cytoplasm | 1.8.1.9 | TRR1 [KLMA_10682] | -
methaneselenol:NADP+ oxidoreductase | 2 H+ + 2 NADPH + methylselenic acid + 6.22538 prot_W0T8A7 → 2 H2O + 2 NADP(+) + methaneselenol | cytoplasm | 1.8.1.9 | TRR1 [KLMA_10682] | -
Hydrogen selenide:NADP+ oxidoreductase | 3 H2O + 3 NADP(+) + hydrogen selenide + 6.44291 prot_W0T8A7 → 5 H+ + 3 NADPH + selenite | cytoplasm | 1.8.1.9 | TRR1 [KLMA_10682] | -
Hydrogen selenide:NADP+ oxidoreductase (reversible) | 5 H+ + 3 NADPH + selenite + 6.44291 prot_W0T8A7 → 3 H2O + 3 NADP(+) + hydrogen selenide | cytoplasm | 1.8.1.9 | TRR1 [KLMA_10682] | -
Selenomethionine methanethiol-lyase (deaminating) | H2O + L-selenomethionine + 1.64508 prot_W0TGE6 → 2-oxobutanoate + ammonium + methaneselenol | cytoplasm | 4.4.1.1, 4.4.1.11 | KLMA_80406 | -
Selenomethionine:tRNAMet ligase (AMP-forming) | ATP + tRNA(Met), cytoplasmic + L-selenomethionine + 15.4922 prot_W0T3X2 → AMP + diphosphate + Selenomethionyl-tRNA(Met) | cytoplasm | 6.1.1.10 | MES1 [KLMA_10483] | -
Selenomethionine:tRNAMet ligase (AMP-forming) | ATP + tRNA(Met), cytoplasmic + L-selenomethionine + 12.4028 prot_W0T9L1 → AMP + diphosphate + Selenomethionyl-tRNA(Met) | cytoplasm | 6.1.1.10 | MSM1 [KLMA_30196] | -

Subsystem: Selenocompound metabolism